model_r1 (LabFisUFV/lista-GEM): Phenylalanine metabolism
Organism: an organism or community that the file does not name
18 reactions and 14 genes.

1. aldehyde dehydrogenase (3-aminopropanal, NAD), EC 1.2.1.3
   3-aminopropanal + H2O + NAD => beta-alanine + 2 H+ + NADH  (cytoplasm)
   Genes: ODQ69510.1 or ODQ70419.1 or ODQ72007.1 or ODQ73381.1 or ODQ75322.1 or ODQ69191.1 or ODQ69510.1 or ODQ70419.1 or ODQ72007.1 or ODQ73381.1 or ODQ75322.1 or ODQ70788.1 or ODQ69191.1 or ODQ69510.1 or ODQ70419.1 or ODQ72007.1 or ODQ73381.1 or ODQ75322.1
   Note: Included by getModelFromHomology

2. aldehyde dehydrogenase (phenylacetaldehyde, NAD), EC 1.2.1.3
   H2O + NAD + phenylacetaldehyde => 2 H+ + NADH + phenylacetic acid  (cytoplasm)
   Genes: ODQ69510.1 or ODQ70419.1 or ODQ72007.1 or ODQ73381.1 or ODQ75322.1 or ODQ69191.1 or ODQ69510.1 or ODQ70419.1 or ODQ72007.1 or ODQ73381.1 or ODQ75322.1 or ODQ69191.1 or ODQ69510.1 or ODQ70419.1 or ODQ72007.1 or ODQ73381.1 or ODQ75322.1
   Note: Included by getModelFromHomology

3. acetaldehyde dehydrogenase, EC 1.2.1.3
   acetaldehyde + H2O + NAD => acetate + H+ + NADH  (cytoplasm)
   Genes: ODQ69191.1 or ODQ69510.1 or ODQ70419.1 or ODQ71777.1 or ODQ72007.1 or ODQ73381.1 or ODQ75322.1 or ODQ69510.1 or ODQ70419.1 or ODQ72007.1 or ODQ73381.1 or ODQ75322.1 or ODQ69191.1 or ODQ69510.1 or ODQ70419.1 or ODQ72007.1 or ODQ73381.1 or ODQ75322.1 or ODQ70788.1 or ODQ69191.1 or ODQ69510.1 or ODQ70419.1 or ODQ72007.1 or ODQ73381.1 or ODQ75322.1
   Note: Included by getModelFromHomology

4. 2-aminoadipate transaminase, EC 2.6.1.39, 2.6.1.57, 2.6.1.7
   2-oxoadipic acid + L-glutamate <=> 2-oxoglutarate + L-2-aminoadipate  (cytoplasm)
   Genes: ODQ72953.1
   Note: Included by getModelFromHomology

5. aspartate transaminase, EC 2.6.1.1
   2-oxoglutarate + L-aspartate <=> L-glutamate + oxaloacetate  (cytoplasm)
   Genes: ODQ71164.1 or ODQ72051.1
   Note: Included by getModelFromHomology

6. histidinol-phosphate transaminase, EC 2.6.1.9
   3-(imidazol-4-yl)-2-oxopropyl dihydrogen phosphate + L-glutamate => 2-oxoglutarate + L-histidinol phosphate  (cytoplasm)
   Genes: ODQ76348.1
   Note: Included by getModelFromHomology

7. L-erythro-4-hydroxyglutamate:2-oxoglutarate aminotransferase, EC 2.6.1.1
   2-oxoglutarate + erythro-4-hydroxy-L-glutamic acid => 4-hydroxy-2-oxoglutarate + L-glutamate  (cytoplasm)
   Genes: ODQ71164.1 or ODQ72051.1
   Note: Included by getModelFromHomology

8. phenylalanine transaminase, EC 2.6.1.39, 2.6.1.57
   2-oxoglutarate + L-phenylalanine <=> keto-phenylpyruvate + L-glutamate  (cytoplasm)
   Genes: ODQ70471.1 or ODQ70511.1
   Note: Included by getModelFromHomology

9. phenylalanine transaminase, EC 2.6.1.57, 2.6.1.7
   L-phenylalanine + pyruvate <=> keto-phenylpyruvate + L-alanine  (cytoplasm)
   Genes: ODQ70471.1 or ODQ70511.1
   Note: Included by getModelFromHomology

10. tryptophan transaminase, EC 2.6.1.57, 2.6.1.7
   keto-phenylpyruvate + L-tryptophan => indole-3-pyruvate + L-phenylalanine  (cytoplasm)
   Genes: ODQ70471.1 or ODQ70511.1
   Note: Included by getModelFromHomology

11. tyrosine transaminase, EC 2.6.1.57, 2.6.1.7
   3-(4-hydroxyphenyl)pyruvate + L-alanine <=> L-tyrosine + pyruvate  (cytoplasm)
   Genes: ODQ70471.1 or ODQ70511.1
   Note: Included by getModelFromHomology

12. tyrosine transaminase, EC 2.6.1.39, 2.6.1.57
   3-(4-hydroxyphenyl)pyruvate + L-glutamate <=> 2-oxoglutarate + L-tyrosine  (cytoplasm)
   Genes: ODQ70471.1 or ODQ70511.1
   Note: Included by getModelFromHomology

13. tryptophan transaminase, EC 2.6.1.39, 2.6.1.57
   2-oxoglutarate + L-tryptophan => indole-3-pyruvate + L-glutamate  (cytoplasm)
   Genes: ODQ70471.1 or ODQ70511.1
   Note: Included by getModelFromHomology

14. aspartate transaminase, EC 2.6.1.1
   L-glutamate + oxaloacetate => 2-oxoglutarate + L-aspartate  (mitochondrion)
   Genes: ODQ71164.1 or ODQ72051.1
   Note: Included by getModelFromHomology

15. L-erythro-4-hydroxyglutamate:2-oxoglutarate aminotransferase, EC 2.6.1.1
   2-oxoglutarate + erythro-4-hydroxy-L-glutamic acid => 4-hydroxy-2-oxoglutarate + L-glutamate  (mitochondrion)
   Genes: ODQ71164.1 or ODQ72051.1
   Note: Included by getModelFromHomology

16. aspartate transaminase, EC 2.6.1.1
   2-oxoglutarate + L-aspartate <=> L-glutamate + oxaloacetate  (peroxisome)
   Genes: ODQ71164.1 or ODQ72051.1
   Note: Included by getModelFromHomology

17. tyrosine transaminase, EC 2.6.1.1
   3-(4-hydroxyphenyl)pyruvate + L-glutamate => 2-oxoglutarate + L-tyrosine  (peroxisome)
   Genes: ODQ71164.1 or ODQ72051.1
   Note: Included by getModelFromHomology

18. L-erythro-4-hydroxyglutamate:2-oxoglutarate aminotransferase, EC 2.6.1.1
   2-oxoglutarate + erythro-4-hydroxy-L-glutamic acid => 4-hydroxy-2-oxoglutarate + L-glutamate  (peroxisome)
   Genes: ODQ71164.1 or ODQ72051.1
   Note: Included by getModelFromHomology